Valine, leucine and isoleucine biosynthesis in Gardnerella vaginalis
Subsystem of 2702.424 (emmamglass/bacterialvaginosis_interactions), a genome-scale metabolic model of Gardnerella vaginalis. It holds 3 reactions and 3 genes.
The model file names no subsystems; reactions are grouped by the subsystem or pathway that their identifiers have in BiGG, VMH, KEGG or MetaCyc, so a group may be only a fragment of its pathway.
Identifiers like gva:HMPREF0424_1311 are KEGG genes, often of other species, which seem to stand in for this genome's matching genes.

reaction | equation | compartment | EC | gene rule | PMID
rxn29946_c: Valine--Pyruvate Aminotransferase | L-Valine + Pyruvate ⇌ 3-Methyl-2-oxobutanoate + L-Alanine | cytosol | 2.6.1.66 | gva:HMPREF0424_1311 or gva:HMPREF0424_0819 | -
rxn27667_c: Acetolactate Synthase | Pyruvate + H+ + 2-Oxobutyrate ⇌ CO2 + 2-Aceto-2-hydroxybutanoate | cytosol | 2.2.1.6 | gva:HMPREF0424_1043 | -
rxn30334_c: (S)-2-acetolactate pyruvate-lyase (carboxylating) | 2 Pyruvate + H+ → CO2 + (2S)-2-hydroxy-2-methyl-3-oxobutanoate | cytosol | 2.2.1.6, 4.1.3.18 | gva:HMPREF0424_1043 | -